A KEGG organism pathway
Organism: Pseudomonas orientalis (Prokaryotes > Bacteria > other Gammaproteobacteria > Pseudomonas)
Projected from a reference pathway through KEGG orthologs, so not all of it need apply to this organism.
Only part of this genome's gene assignments is listed here. (part 4 of 4)

Further reactions:
Tetrahydrofolate <=> 10-Formyltetrahydrofolate. L-Methionyl-tRNA + 10-Formyltetrahydrofolate <=> Tetrahydrofolate + N-Formylmethionyl-tRNA (R03940, EC 2.1.2.9). Catalysed by methionyl-tRNA formyltransferase: BOP93_00085.
Folate <=> Tetrahydrofolate. Tetrahydrofolate + 2 NADP+ <=> Folate + 2 NADPH + 2 H+ (R00940, EC 1.5.1.3). Catalysed by dihydrofolate reductase: BOP93_24730.
Dihydrofolate <=> Folate. Dihydrofolate + NADP+ <=> Folate + NADPH + H+ (R02236, EC 1.5.1.3). Catalysed by dihydrofolate reductase: BOP93_24730.
Thiosulfate <=> Sulfite. Thiosulfate + Cyanide ion <=> Sulfite + Thiocyanate (R01931, EC 2.8.1.1). Catalysed by thiosulfate/3-mercaptopyruvate sulfurtransferase: BOP93_24665.
P1,P4-Bis(5'-adenosyl)tetraphosphate <=> ADP. P1,P4-Bis(5'-adenosyl)tetraphosphate + H2O <=> 2 ADP (R00125, EC 3.6.1.41). Catalysed by bis(5'-nucleosyl)-tetraphosphatase (symmetrical): BOP93_23665.
AMP <=> Adenine. AMP + H2O <=> Adenine + D-Ribose 5-phosphate (R00182, EC 3.2.2.4). Catalysed by pyrimidine/purine-5'-nucleotide nucleosidase: BOP93_07685.
3',5'-Cyclic AMP <=> AMP. 3',5'-Cyclic AMP + H2O <=> AMP (R00191, EC 3.1.4.53). Catalysed by 3',5'-cyclic-AMP phosphodiesterase: BOP93_02305.
dADP <=> dAMP. ATP + dAMP <=> ADP + dADP (R01547, EC 2.7.4.3). Catalysed by adenylate kinase: BOP93_05935.
3-Methyl-2-oxobutanoic acid <=> L-Valine. L-Valine + Pyruvate <=> 3-Methyl-2-oxobutanoic acid + L-Alanine (R01215, EC 2.6.1.66). Catalysed by alanine-synthesizing transaminase: BOP93_08210.
3-Methyl-2-oxobutanoic acid <=> L-Valine. L-Valine + H2O + NAD+ <=> 3-Methyl-2-oxobutanoic acid + Ammonia + NADH + H+ (R01434, EC 1.4.1.9). Catalysed by leucine dehydrogenase: BOP93_04930.
(S)-3-Methyl-2-oxopentanoic acid <=> L-Isoleucine. L-Isoleucine + NAD+ + H2O <=> (S)-3-Methyl-2-oxopentanoic acid + Ammonia + NADH + H+ (R02196, EC 1.4.1.9). Catalysed by leucine dehydrogenase: BOP93_04930.
(S)-2-Methylbutanoyl-CoA <=> [Dihydrolipoyllysine-residue (2-methylpropanoyl)transferase] S-(2-methylbutanoyl)dihydrolipoyllysine. (S)-2-Methylbutanoyl-CoA + Enzyme N6-(dihydrolipoyl)lysine <=> CoA + [Dihydrolipoyllysine-residue (2-methylpropanoyl)transferase] S-(2-methylbutanoyl)dihydrolipoyllysine (R03174, EC 2.3.1.168). Catalysed by 2-oxoisovalerate dehydrogenase E2 component (dihydrolipoyl transacylase): BOP93_16315.
D-Fructose 1-phosphate <=> D-Fructose 1,6-bisphosphate. ATP + D-Fructose 1-phosphate <=> ADP + D-Fructose 1,6-bisphosphate (R13203, EC 2.7.1.56). Catalysed by 1-phosphofructokinase: BOP93_03875.
D-Fructose <=> D-Fructose 1-phosphate. Protein N(pi)-phospho-L-histidine + D-Fructose <=> Protein histidine + D-Fructose 1-phosphate (R03232, EC 2.7.1.202). Catalysed by fructose PTS system EIIBC or EIIC component: BOP93_03880.
alpha-D-Glucose <=> beta-D-Glucose (R01602, EC 5.1.3.3). Catalysed by aldose 1-epimerase: BOP93_10130.
beta-D-Glucose <=> beta-D-Glucose 6-phosphate. ATP + beta-D-Glucose <=> ADP + beta-D-Glucose 6-phosphate (R01600, EC 2.7.1.2). Catalysed by glucokinase: BOP93_20830.
CMP <=> Cytosine. CMP + H2O <=> Cytosine + D-Ribose 5-phosphate (R00510, EC 3.2.2.10). Catalysed by pyrimidine/purine-5'-nucleotide nucleosidase: BOP93_07685.
CDP <=> CMP. ATP + CMP <=> ADP + CDP (R00512, EC 2.7.4.25). Catalysed by CMP/dCMP kinase: BOP93_07830.
L-Serine <=> D-Serine (R00589, EC 5.1.1.10). Catalysed by amino-acid racemase: BOP93_12660.
L-Serine <=> 5,10-Methylenetetrahydromethanopterin. L-Serine + 5,6,7,8-Tetrahydromethanopterin <=> 5,10-Methylenetetrahydromethanopterin + Glycine + H2O (R09099, EC 2.1.2.1). Catalysed by glycine hydroxymethyltransferase: glyA.
Protoporphyrin <=> Magnesium protoporphyrin. ATP + Protoporphyrin + Magnesium cation + H2O <=> ADP + Orthophosphate + Magnesium protoporphyrin + 2 H+ (R03877, EC 6.6.1.1). Catalysed by magnesium chelatase subunit I: BOP93_14095.
Heme <=> Heme O. Heme + H2O + trans,trans-Farnesyl diphosphate <=> Heme O + Diphosphate (R07411, EC 2.5.1.141). Catalysed by heme o synthase: BOP93_09740.
alpha-D-Ribose 1-phosphate <=> D-Ribose 5-phosphate (R01057, EC 5.4.2.2). Catalysed by phosphoglucomutase: BOP93_12050; phosphomannomutase / phosphoglucomutase: BOP93_25600.
UMP <=> Uracil. UMP + Diphosphate <=> Uracil + 5-Phospho-alpha-D-ribose 1-diphosphate (R00966, EC 2.4.2.9). Catalysed by pyrimidine operon attenuation protein / uracil phosphoribosyltransferase: BOP93_24525.
UMP <=> Uracil. UMP + H2O <=> Uracil + D-Ribose 5-phosphate (R12955, EC 3.2.2.10). Catalysed by pyrimidine/purine-5'-nucleotide nucleosidase: BOP93_07685.
Riboflavin <=> FMN. FMN + H2O <=> Riboflavin + Orthophosphate (R00548, EC 3.1.3.102). Catalysed by FMN hydrolase / 5-amino-6-(5-phospho-D-ribitylamino)uracil phosphatase: BOP93_25390.
Thiamin diphosphate <=> Thiamin monophosphate. Thiamin diphosphate + H2O <=> Thiamin monophosphate + Orthophosphate (R00615, EC 3.6.1.-). Catalysed by ribosome biogenesis GTPase / thiamine phosphate phosphatase: BOP93_02370.
Thiamin diphosphate <=> Thiamin triphosphate. Thiamin diphosphate + ADP <=> Thiamin triphosphate + AMP (R11319, EC 2.7.4.3). Catalysed by adenylate kinase: BOP93_05935.
Inositol 1-phosphate <=> myo-Inositol. Inositol 1-phosphate + H2O <=> myo-Inositol + Orthophosphate (R01185, EC 3.1.3.25). Catalysed by myo-inositol-1(or 4)-monophosphatase: BOP93_21365.
myo-Inositol <=> 2,4,6/3,5-Pentahydroxycyclohexanone. myo-Inositol + NAD+ <=> 2,4,6/3,5-Pentahydroxycyclohexanone + NADH + H+ (R01183, EC 1.1.1.18). Catalysed by myo-inositol 2-dehydrogenase / D-chiro-inositol 1-dehydrogenase: BOP93_10165, BOP93_13905, BOP93_14390.
2,4,6/3,5-Pentahydroxycyclohexanone <=> 3D-3,5/4-Trihydroxycyclohexane-1,2-dione. 2,4,6/3,5-Pentahydroxycyclohexanone <=> 3D-3,5/4-Trihydroxycyclohexane-1,2-dione + H2O (R02782, EC 4.2.1.44). Catalysed by inosose dehydratase: BOP93_14410.
4-Hydroxybenzoate <=> 3,4-Dihydroxybenzoate. 4-Hydroxybenzoate + Oxygen + NADPH + H+ <=> 3,4-Dihydroxybenzoate + NADP+ + H2O (R01298, EC 1.14.13.2). Catalysed by p-hydroxybenzoate 3-monooxygenase: BOP93_07245.
2-Polyprenyl-6-methoxyphenol <=> 2-Polyprenyl-6-methoxy-1,4-benzoquinone. 2-Polyprenyl-6-methoxyphenol + Oxygen <=> 2-Polyprenyl-6-methoxy-1,4-benzoquinone + H2O (R08773, EC 1.14.13.-). Catalysed by 2-octaprenyl-6-methoxyphenol hydroxylase: BOP93_25075.
2-Polyprenyl-6-methoxy-1,4-benzoquinone <=> 2-Polyprenyl-3-methyl-6-methoxy-1,4-benzoquinone. 2-Polyprenyl-6-methoxy-1,4-benzoquinone + S-Adenosyl-L-methionine <=> 2-Polyprenyl-3-methyl-6-methoxy-1,4-benzoquinone + S-Adenosyl-L-homocysteine (R08774). Catalysed by demethylmenaquinone methyltransferase / 2-methoxy-6-polyprenyl-1,4-benzoquinol methylase: BOP93_01790.
Links Ubiquinol and Ubiquinone. 2 Ubiquinol + Oxygen + 4 H+ <=> 2 Ubiquinone + 2 H2O + 4 H+ (R11325, EC 7.1.1.7). Catalysed by cytochrome bd ubiquinol oxidase subunit II: BOP93_22475.
Carboxynorspermidine <=> Norspermidine. Carboxynorspermidine <=> Norspermidine + CO2 (R09082, EC 4.1.1.96). Catalysed by carboxynorspermidine decarboxylase: BOP93_10960.
alpha,alpha'-Trehalose 6-phosphate <=> D-Glucose. H2O + alpha,alpha'-Trehalose 6-phosphate <=> D-Glucose + D-Glucose 6-phosphate (R00837, EC 3.2.1.93). Catalysed by trehalose-6-phosphate hydrolase: BOP93_21180.
Cellobiose <=> D-Glucose. Cellobiose + H2O <=> 2 D-Glucose (R00306, EC 3.2.1.21). Catalysed by beta-glucosidase: BOP93_16630.
Cellodextrin <=> Cellobiose. Cellodextrin + (n-2) H2O <=> (n-2) D-Glucose + Cellobiose (R02887, EC 3.2.1.21). Catalysed by beta-glucosidase: BOP93_16630.
beta-D-Glucoside <=> D-Glucose. beta-D-Glucoside + H2O <=> D-Glucose + ROH (R03527, EC 3.2.1.21). Catalysed by beta-glucosidase: BOP93_16630.
2,5-Dioxopentanoate <=> 2-Oxoglutarate. 2,5-Dioxopentanoate + NAD+ + H2O <=> 2-Oxoglutarate + NADH + H+ (R11768, EC 1.2.1.-). Catalysed by alpha-ketoglutaric semialdehyde dehydrogenase: BOP93_04085.
(Indol-3-yl)acetamide <=> Indole-3-acetate. (Indol-3-yl)acetamide + H2O <=> Indole-3-acetate + Ammonia (R03096, EC 3.5.1.4). Catalysed by amidase: BOP93_19955.
(Indol-3-yl)acetamide <=> 3-Indoleacetonitrile. (Indol-3-yl)acetamide <=> 3-Indoleacetonitrile + H2O (R04020, EC 4.2.1.84). Catalysed by nitrile hydratase subunit beta: BOP93_15020.
3-Indoleacetonitrile <=> Indole-3-acetate. 3-Indoleacetonitrile + 2 H2O <=> Indole-3-acetate + Ammonia (R03093, EC 3.5.5.1). Catalysed by nitrilase: BOP93_11115.
4-Hydroxybenzoyl-CoA <=> 4-Hydroxybenzoate. 4-Hydroxybenzoyl-CoA + H2O <=> 4-Hydroxybenzoate + CoA (R01301, EC 3.1.2.23). Catalysed by 4-hydroxybenzoyl-CoA thioesterase: BOP93_20580.
3-Hydroxyanthranilate <=> Cinnavalininate. 2 3-Hydroxyanthranilate + 4 Oxygen <=> Cinnavalininate + 2 Superoxide + 2 Hydrogen peroxide + 2 H+ (R02670, EC 1.11.1.6). Catalysed by catalase: BOP93_00350, BOP93_22445, BOP93_23220.
Nicotinate D-ribonucleotide <=> Nicotinate. Nicotinate D-ribonucleotide + Diphosphate + ADP + Orthophosphate <=> Nicotinate + 5-Phospho-alpha-D-ribose 1-diphosphate + ATP + H2O + H+ (R01724, EC 6.3.4.21). Catalysed by nicotinate phosphoribosyltransferase: BOP93_02580.
dCDP <=> dCMP. ATP + dCMP <=> ADP + dCDP (R01665, EC 2.7.4.25). Catalysed by CMP/dCMP kinase: BOP93_07830.
4-Methyl-2-oxopentanoate <=> L-Leucine. L-Leucine + H2O + NAD+ <=> 4-Methyl-2-oxopentanoate + Ammonia + NADH + H+ (R01088, EC 1.4.1.9). Catalysed by leucine dehydrogenase: BOP93_04930.
(Alginate)n <=> Oligouronide with 4-deoxy-alpha-L-erythro-hex-4-enopyranuronosyl group (R03706, EC 4.2.2.3). Catalysed by poly(beta-D-mannuronate) lyase: algL (BOP93_04700).
L-Citrulline <=> L-Arginine. L-Arginine + H2O <=> L-Citrulline + Ammonia (R00552, EC 3.5.3.6). Catalysed by arginine deiminase: BOP93_20385.
4-Guanidinobutanamide <=> 4-Guanidinobutanoate. 4-Guanidinobutanamide + H2O <=> 4-Guanidinobutanoate + Ammonia (R03180, EC 3.5.1.4). Catalysed by amidase: BOP93_19955.
4-Guanidinobutanoate <=> 4-Aminobutanoate. 4-Guanidinobutanoate + H2O <=> 4-Aminobutanoate + Urea (R01990, EC 3.5.3.7). Catalysed by guanidinobutyrase: BOP93_18600.
L-Arginine <=> D-Arginine (R00567, EC 5.1.1.10). Catalysed by amino-acid racemase: BOP93_12660.
Indole <=> L-Tryptophan. L-Serine + Indole <=> L-Tryptophan + H2O (R00674, EC 4.2.1.20). Catalysed by tryptophan synthase alpha chain: BOP93_00175.
Pyridoxamine phosphate <=> Pyridoxamine. ATP + Pyridoxamine <=> ADP + Pyridoxamine phosphate (R02493, EC 2.7.1.35). Catalysed by pyridoxine kinase: BOP93_26085.
O-Phospho-L-serine <=> L-Cysteine. O-Phospho-L-serine + Hydrogen sulfide <=> L-Cysteine + Orthophosphate (R07274, EC 2.5.1.47). Catalysed by cysteine synthase: BOP93_07400.
dTMP <=> Thymine. dTMP + H2O <=> Thymine + 2-Deoxy-D-ribose 1-phosphate (R12956, EC 3.2.2.10). Catalysed by pyrimidine/purine-5'-nucleotide nucleosidase: BOP93_07685.
3-Hydroxypimeloyl-CoA <=> 3-Oxopimeloyl-CoA. 3-Hydroxypimeloyl-CoA + NAD+ <=> 3-Oxopimeloyl-CoA + NADH + H+ (R05305, EC 1.1.1.35). Catalysed by 3-hydroxyacyl-CoA dehydrogenase / enoyl-CoA hydratase / 3-hydroxybutyryl-CoA epimerase: BOP93_19330; 3-hydroxyacyl-CoA dehydrogenase / enoyl-CoA hydratase / 3-hydroxybutyryl-CoA epimerase / enoyl-CoA isomerase: BOP93_07460.
3-Oxopimeloyl-CoA <=> Glutaryl-CoA. 3-Oxopimeloyl-CoA + CoA <=> Glutaryl-CoA + Acetyl-CoA (R05586, EC 2.3.1.16). Catalysed by acetyl-CoA acyltransferase: fadA, BOP93_17720.
Urea <=> HCO3-. Urea + 2 H2O <=> HCO3- + 2 Ammonia (R13420, EC 3.5.1.5). Catalysed by urease subunit alpha: BOP93_02720; urease subunit beta: BOP93_02725; urease subunit gamma: BOP93_02740.
HCO3- <=> CO2. HCO3- + H+ <=> CO2 + H2O (R10092, EC 4.2.1.1). Catalysed by carbonic anhydrase: BOP93_07265.
Maltose <=> D-Glucose. Amylose + n D-Glucose <=> n Maltose (R05196, EC 2.4.1.25). Catalysed by 4-alpha-glucanotransferase: BOP93_11600.
Tetrahydrobiopterin <=> 4a-Hydroxytetrahydrobiopterin. L-Phenylalanine + Tetrahydrobiopterin + Oxygen <=> L-Tyrosine + 4a-Hydroxytetrahydrobiopterin (R07211, EC 1.14.16.1). Catalysed by phenylalanine-4-hydroxylase: BOP93_18345.
4a-Hydroxytetrahydrobiopterin <=> Dihydrobiopterin. 4a-Hydroxytetrahydrobiopterin <=> Dihydrobiopterin + H2O (R04734, EC 4.2.1.96). Catalysed by 4a-hydroxytetrahydrobiopterin dehydratase: BOP93_18350.
Tetrahydrobiopterin <=> 7,8-Dihydrobiopterin. Tetrahydrobiopterin + NADP+ <=> 7,8-Dihydrobiopterin + NADPH + H+ (R11765, EC 1.5.1.3). Catalysed by dihydrofolate reductase: BOP93_24730.
Naringenin <=> Naringenin 7-O-beta-D-glucoside. Naringenin 7-O-beta-D-glucoside + H2O <=> Naringenin + beta-D-Glucose (R13081, EC 3.2.1.21). Catalysed by beta-glucosidase: BOP93_16630.
(S)-4-Hydroxymandelonitrile <=> Dhurrin. Dhurrin + H2O <=> (S)-4-Hydroxymandelonitrile + beta-D-Glucose (R10035, EC 3.2.1.21). Catalysed by beta-glucosidase: BOP93_16630.
Dimethylamine <=> Methylamine. Dimethylamine + H2O + Electron-transferring flavoprotein <=> Methylamine + Formaldehyde + Reduced electron-transferring flavoprotein (R01588, EC 1.5.8.1). Catalysed by dimethylamine/trimethylamine dehydrogenase: BOP93_22725.
Trimethylamine <=> Dimethylamine. Trimethylamine + H2O + Electron-transferring flavoprotein <=> Dimethylamine + Formaldehyde + Reduced electron-transferring flavoprotein (R02511, EC 1.5.8.2). Catalysed by dimethylamine/trimethylamine dehydrogenase: BOP93_22725.
Molybdoenzyme molybdenum cofactor <=> Guanylyl molybdenum cofactor. Molybdoenzyme molybdenum cofactor + GTP <=> Guanylyl molybdenum cofactor + Diphosphate (R11581, EC 2.7.7.77). Catalysed by molybdenum cofactor guanylyltransferase: BOP93_08300.
Molybdoenzyme molybdenum cofactor <=> Cytidylyl molybdenum cofactor. Molybdoenzyme molybdenum cofactor + CTP <=> Cytidylyl molybdenum cofactor + Diphosphate (R11582, EC 2.7.7.76). Catalysed by molybdenum cofactor cytidylyltransferase: BOP93_19595.
5-Oxoproline <=> L-Glutamate. ATP + 5-Oxoproline + 2 H2O <=> ADP + Orthophosphate + L-Glutamate (R00251, EC 3.5.2.9). Catalysed by 5-oxoprolinase (ATP-hydrolysing) subunit A: BOP93_07370; 5-oxoprolinase (ATP-hydrolysing) subunit C: BOP93_07380.
myo-Inositol 4-phosphate <=> myo-Inositol. myo-Inositol 4-phosphate + H2O <=> myo-Inositol + Orthophosphate (R01186, EC 3.1.3.25). Catalysed by myo-inositol-1(or 4)-monophosphatase: BOP93_21365.
Carboxyspermidine <=> Spermidine. Carboxyspermidine <=> Spermidine + CO2 (R09081, EC 4.1.1.96). Catalysed by carboxynorspermidine decarboxylase: BOP93_10960.
L-Glutamate 5-semialdehyde <=> L-Glutamate. L-Glutamate 5-semialdehyde + NAD+ + H2O <=> L-Glutamate + NADH + H+ (R00245, EC 1.2.1.88). Catalysed by RHH-type transcriptional regulator, proline utilization regulon repressor / proline dehydrogenase / delta 1-pyrroline-5-carboxylate dehydrogenase: putA.
3'-Phosphoadenylyl sulfate <=> Adenylyl sulfate. 3'-Phosphoadenylyl sulfate + H2O <=> Adenylyl sulfate + Orthophosphate (R00508, EC 3.1.3.7). Catalysed by 3'(2'), 5'-bisphosphate nucleotidase: BOP93_01335.
Galactitol <=> D-Tagatose. Galactitol + NAD+ <=> D-Tagatose + NADH + H+ (R02928, EC 1.1.1.16). Catalysed by galactitol 2-dehydrogenase / sorbitol dehydrogenase: BOP93_10345.
sn-Glycerol 3-phosphate <=> Glycerone phosphate. sn-Glycerol 3-phosphate + NAD+ <=> Glycerone phosphate + NADH + H+ (R00842, EC 1.1.1.94). Catalysed by glycerol-3-phosphate dehydrogenase (NAD(P)+): BOP93_08615.
sn-Glycerol 3-phosphate <=> Glycerone phosphate. sn-Glycerol 3-phosphate + NADP+ <=> Glycerone phosphate + NADPH + H+ (R00844, EC 1.1.1.94). Catalysed by glycerol-3-phosphate dehydrogenase (NAD(P)+): BOP93_08615.
sn-Glycerol 3-phosphate <=> Glycerol. ATP + Glycerol <=> ADP + sn-Glycerol 3-phosphate (R00847, EC 2.7.1.30). Catalysed by glycerol kinase: BOP93_05485.
sn-Glycerol 3-phosphate <=> Glycerone phosphate. sn-Glycerol 3-phosphate + FAD <=> Glycerone phosphate + FADH2 (R00848, EC 1.1.5.3). Catalysed by glycerol-3-phosphate dehydrogenase: BOP93_05475.
sn-Glycerol 3-phosphate <=> 1-Acyl-sn-glycerol 3-phosphate. Acyl phosphate + sn-Glycerol 3-phosphate <=> 1-Acyl-sn-glycerol 3-phosphate + Orthophosphate (R12241, EC 2.3.1.275). Catalysed by acyl phosphate:glycerol-3-phosphate acyltransferase: BOP93_23705.
1,2-Diacyl-sn-glycerol <=> Phosphatidate. ATP + 1,2-Diacyl-sn-glycerol <=> ADP + Phosphatidate (R02240, EC 2.7.1.107). Catalysed by diacylglycerol kinase (ATP): BOP93_05770.
Ethanolamine <=> Acetaldehyde. Ethanolamine <=> Acetaldehyde + Ammonia (R00749, EC 4.3.1.7). Catalysed by ethanolamine ammonia-lyase large subunit: BOP93_22945; ethanolamine ammonia-lyase small subunit: BOP93_22950.
CDP-diacylglycerol <=> Phosphatidylglycerophosphate. CDP-diacylglycerol + sn-Glycerol 3-phosphate <=> CMP + Phosphatidylglycerophosphate (R01801, EC 2.7.8.5). Catalysed by CDP-diacylglycerol---glycerol-3-phosphate 3-phosphatidyltransferase: BOP93_09580.
Cardiolipin <=> Phosphatidylglycerol. 2 Phosphatidylglycerol <=> Cardiolipin + Glycerol (R07390, EC 2.7.8.-). Catalysed by cardiolipin synthase A/B: BOP93_23160, BOP93_26150.
Cardiolipin <=> Phosphatidylglycerol. Phosphatidylglycerol + Phosphatidylethanolamine <=> Cardiolipin + Ethanolamine (R11062, EC 2.7.8.-). Catalysed by cardiolipin synthase C: BOP93_25555.
D-Glucose 6-phosphate <=> D-Glucose. ATP + D-Glucose <=> ADP + D-Glucose 6-phosphate (R00299, EC 2.7.1.2). Catalysed by glucokinase: BOP93_20830.
D-Glucose 6-phosphate <=> D-Fructose 6-phosphate (R00771, EC 5.3.1.9). Catalysed by glucose-6-phosphate isomerase: BOP93_22125.
Glutathione <=> Cys-Gly. Glutathione + H2O <=> Cys-Gly + L-Glutamate (R00494, EC 3.4.19.13). Catalysed by gamma-glutamyltranspeptidase / glutathione hydrolase: BOP93_03315, BOP93_13725.
Cys-Gly <=> Glycine + L-Cysteine. Cys-Gly + H2O <=> L-Cysteine + Glycine (R00899, EC 3.4.11.1, 3.4.11.2). Catalysed by leucyl aminopeptidase: BOP93_05075; aminopeptidase N: BOP93_14055.
Glutathione <=> (5-L-Glutamyl)-L-amino acid. Glutathione + L-Amino acid <=> Cys-Gly + (5-L-Glutamyl)-L-amino acid (R01262, EC 2.3.2.2). Catalysed by gamma-glutamyltranspeptidase / glutathione hydrolase: BOP93_03315, BOP93_13725.
Glutathione <=> R-S-Glutathione. RX + Glutathione <=> Halide + R-S-Glutathione (R03522, EC 2.5.1.18). Catalysed by glutathione S-transferase: BOP93_08785, BOP93_10940, BOP93_14470, BOP93_16500, BOP93_17305, BOP93_17875, BOP93_20090, BOP93_25335.
R-S-Glutathione <=> R-S-Cysteinylglycine. R-S-Glutathione + H2O <=> R-S-Cysteinylglycine + L-Glutamate (R03916, EC 2.3.2.2). Catalysed by gamma-glutamyltranspeptidase / glutathione hydrolase: BOP93_03315, BOP93_13725.
R-S-Cysteinylglycine <=> S-Substituted L-cysteine. R-S-Cysteinylglycine + H2O <=> S-Substituted L-cysteine + Glycine (R04951, EC 3.4.11.1, 3.4.11.2). Catalysed by leucyl aminopeptidase: BOP93_05075; aminopeptidase N: BOP93_14055.
Glutathione disulfide <=> Glutathione. Hydrogen peroxide + 2 Glutathione <=> Glutathione disulfide + 2 H2O (R00274, EC 1.11.1.9). Catalysed by glutathione peroxidase: BOP93_08220.
Peptide <=> L-Proline. Peptide + H2O <=> L-Proline + Peptide (R00135, EC 3.4.11.5). Catalysed by proline iminopeptidase: BOP93_01700, BOP93_07750.
L-Asparagine <=> L-Aspartate. L-Asparagine + H2O <=> L-Aspartate + Ammonia (R00485, EC 3.5.1.1, 3.5.1.38). Catalysed by L-asparaginase: BOP93_25960; glutamin-(asparagin-)ase: BOP93_16805.
Nitrile <=> Ammonia. Nitrile + 2 H2O <=> Carboxylate + Ammonia (R00540, EC 3.5.5.1). Catalysed by nitrilase: BOP93_11115.
L-Asparagine <=> L-Aspartate. ATP + L-Aspartate + L-Glutamine + H2O <=> AMP + Diphosphate + L-Asparagine + L-Glutamate (R00578, EC 6.3.5.4). Catalysed by asparagine synthase (glutamine-hydrolysing): BOP93_17735.
Ethanol <=> Acetaldehyde. Ethanol + NADP+ <=> Acetaldehyde + NADPH + H+ (R00746, EC 1.1.1.2). Catalysed by alcohol dehydrogenase (NADP+): BOP93_19420.
D-Sorbitol <=> D-Fructose. D-Sorbitol + NAD+ <=> D-Fructose + NADH + H+ (R00875, EC 1.1.1.-). Catalysed by galactitol 2-dehydrogenase / sorbitol dehydrogenase: BOP93_10345.
ADP-ribose <=> D-Ribose 5-phosphate. ADP-ribose + H2O <=> AMP + D-Ribose 5-phosphate (R01054, EC 3.6.1.13, 3.6.1.-). Catalysed by ADP-ribose diphosphatase: nudF (BOP93_02295).
2-Keto-D-gluconic acid <=> D-Gluconic acid. D-Gluconic acid + FAD <=> 2-Keto-D-gluconic acid + FADH2 (R01741, EC 1.1.99.3). Catalysed by gluconate 2-dehydrogenase gamma chain: BOP93_00250.
O-Acetyl-L-homoserine <=> L-Homoserine. Acetyl-CoA + L-Homoserine <=> CoA + O-Acetyl-L-homoserine (R01776, EC 2.3.1.31). Catalysed by homoserine O-acetyltransferase/O-succinyltransferase: BOP93_24570.
6-Phospho-2-dehydro-D-gluconate <=> 6-Phospho-D-gluconate. 6-Phospho-D-gluconate + NAD+ <=> 6-Phospho-2-dehydro-D-gluconate + NADH + H+ (R02032, EC 1.1.1.43). Catalysed by phosphogluconate 2-dehydrogenase: BOP93_11135.
6-Phospho-2-dehydro-D-gluconate <=> 6-Phospho-D-gluconate. 6-Phospho-D-gluconate + NADP+ <=> 6-Phospho-2-dehydro-D-gluconate + NADPH + H+ (R02034, EC 1.1.1.43). Catalysed by phosphogluconate 2-dehydrogenase: BOP93_11135.
beta-D-Fructose 6-phosphate <=> alpha-D-Glucose 6-phosphate. alpha-D-Glucose 6-phosphate <=> beta-D-Fructose 6-phosphate (R02740, EC 5.3.1.9). Catalysed by glucose-6-phosphate isomerase: BOP93_22125.
3-Oxoacyl-[acyl-carrier protein] <=> (3R)-3-Hydroxyacyl-[acyl-carrier protein]. (3R)-3-Hydroxyacyl-[acyl-carrier protein] + NADP+ <=> 3-Oxoacyl-[acyl-carrier protein] + NADPH + H+ (R02767, EC 1.1.1.100). Catalysed by 3-oxoacyl-[acyl-carrier protein] reductase: BOP93_01955, BOP93_03080, BOP93_05170, BOP93_05175.
(3R)-3-Hydroxyacyl-[acyl-carrier protein] <=> trans-2,3-Dehydroacyl-[acyl-carrier protein]. (3R)-3-Hydroxyacyl-[acyl-carrier protein] <=> trans-2,3-Dehydroacyl-[acyl-carrier protein] + H2O (R10208, EC 4.2.1.59). Catalysed by 3-hydroxyacyl-[acyl-carrier protein] dehydratase / trans-2-decenoyl-[acyl-carrier protein] isomerase: BOP93_08595; 3-hydroxyacyl-[acyl-carrier-protein] dehydratase: BOP93_06140.
UDP-N-acetylmuramoyl-L-alanine <=> UDP-N-acetylmuramoyl-L-alanyl-D-glutamate. ATP + UDP-N-acetylmuramoyl-L-alanine + D-Glutamate <=> ADP + Orthophosphate + UDP-N-acetylmuramoyl-L-alanyl-D-glutamate (R02783, EC 6.3.2.9). Catalysed by UDP-N-acetylmuramoylalanine--D-glutamate ligase: murD (BOP93_04515).
2-Carboxy-2,5-dihydro-5-oxofuran-2-acetate <=> 3-Carboxy-cis,cis-muconate (R03307, EC 5.5.1.2). Catalysed by 3-carboxy-cis,cis-muconate cycloisomerase: BOP93_06555.
3-Carboxy-cis,cis-muconate <=> 3,4-Dihydroxybenzoate. 3,4-Dihydroxybenzoate + Oxygen <=> 3-Carboxy-cis,cis-muconate (R01631, EC 1.13.11.3). Catalysed by protocatechuate 3,4-dioxygenase, alpha subunit: BOP93_06545; protocatechuate 3,4-dioxygenase, beta subunit: BOP93_06540.
2-Carboxy-2,5-dihydro-5-oxofuran-2-acetate <=> 2-Oxo-2,3-dihydrofuran-5-acetate. 2-Carboxy-2,5-dihydro-5-oxofuran-2-acetate <=> 2-Oxo-2,3-dihydrofuran-5-acetate + CO2 (R03470, EC 4.1.1.44). Catalysed by 4-carboxymuconolactone decarboxylase: BOP93_04105, BOP93_06565, BOP93_10025.
Carbamate <=> Carbamoyl phosphate. ATP + Carbamate <=> ADP + Carbamoyl phosphate (R01395, EC 2.7.2.2, 6.3.5.5). Catalysed by carbamate kinase: BOP93_20395; carbamoyl-phosphate synthase large subunit: BOP93_22235; carbamoyl-phosphate synthase small subunit: BOP93_22240.
Glutaminyl-tRNA <=> L-Glutamine. ATP + L-Glutamine + tRNA(Gln) <=> AMP + Diphosphate + Glutaminyl-tRNA (R03652, EC 6.1.1.18). Catalysed by glutaminyl-tRNA synthetase: BOP93_15850.
Glutaminyl-tRNA <=> L-Glutamyl-tRNA(Gln). Glutaminyl-tRNA + L-Glutamate + Orthophosphate + ADP <=> L-Glutamyl-tRNA(Gln) + L-Glutamine + ATP + H2O (R03905, EC 6.3.5.7). Catalysed by aspartyl-tRNA(Asn)/glutamyl-tRNA(Gln) amidotransferase subunit A: BOP93_04125, BOP93_05155; aspartyl-tRNA(Asn)/glutamyl-tRNA(Gln) amidotransferase subunit B: gatB (BOP93_04120); aspartyl-tRNA(Asn)/glutamyl-tRNA(Gln) amidotransferase subunit C: BOP93_04130.
2-Hydroxyglutarate <=> 2-Hydroxyglutaryl-CoA. Acetyl-CoA + 2-Hydroxyglutarate <=> Acetate + 2-Hydroxyglutaryl-CoA (R04000, EC 2.8.3.12). Catalysed by glutaconate CoA-transferase, subunit A: BOP93_06525.
3-Hydroxyisovaleryl-CoA <=> 3-Methylcrotonyl-CoA. 3-Hydroxyisovaleryl-CoA <=> 3-Methylcrotonyl-CoA + H2O (R04137, EC 4.2.1.17). Catalysed by enoyl-CoA hydratase: BOP93_12555; 3-hydroxyacyl-CoA dehydrogenase / enoyl-CoA hydratase / 3-hydroxybutyryl-CoA epimerase: BOP93_19330; 3-hydroxyacyl-CoA dehydrogenase / enoyl-CoA hydratase / 3-hydroxybutyryl-CoA epimerase / enoyl-CoA isomerase: BOP93_07460.
(2S,3S)-3-Hydroxy-2-methylbutanoyl-CoA <=> 2-Methylacetoacetyl-CoA. (2S,3S)-3-Hydroxy-2-methylbutanoyl-CoA + NAD+ <=> 2-Methylacetoacetyl-CoA + NADH + H+ (R04203, EC 1.1.1.35). Catalysed by 3-hydroxyacyl-CoA dehydrogenase / enoyl-CoA hydratase / 3-hydroxybutyryl-CoA epimerase: BOP93_19330; 3-hydroxyacyl-CoA dehydrogenase / enoyl-CoA hydratase / 3-hydroxybutyryl-CoA epimerase / enoyl-CoA isomerase: BOP93_07460.
(2S,3S)-3-Hydroxy-2-methylbutanoyl-CoA <=> 2-Methylbut-2-enoyl-CoA. (2S,3S)-3-Hydroxy-2-methylbutanoyl-CoA <=> 2-Methylbut-2-enoyl-CoA + H2O (R04204, EC 4.2.1.17). Catalysed by enoyl-CoA hydratase: BOP93_12555; 3-hydroxyacyl-CoA dehydrogenase / enoyl-CoA hydratase / 3-hydroxybutyryl-CoA epimerase: BOP93_19330; 3-hydroxyacyl-CoA dehydrogenase / enoyl-CoA hydratase / 3-hydroxybutyryl-CoA epimerase / enoyl-CoA isomerase: BOP93_07460.
2-Methylbut-2-enoyl-CoA <=> (S)-2-Methylbutanoyl-CoA. (S)-2-Methylbutanoyl-CoA + Acceptor <=> 2-Methylbut-2-enoyl-CoA + Reduced acceptor (R03172, EC 1.3.8.7). Catalysed by acyl-CoA dehydrogenase: BOP93_15910.
Phenylpropanoate <=> cis-3-(Carboxy-ethyl)-3,5-cyclo-hexadiene-1,2-diol. Phenylpropanoate + Oxygen + NADH + H+ <=> cis-3-(Carboxy-ethyl)-3,5-cyclo-hexadiene-1,2-diol + NAD+ (R06782, EC 1.14.12.19). Catalysed by 3-phenylpropionate/trans-cinnamate dioxygenase ferredoxin reductase component: BOP93_10190.
L-Selenomethionine <=> Selenomethionyl-tRNA(Met). ATP + L-Selenomethionine + tRNA(Met) <=> AMP + Diphosphate + Selenomethionyl-tRNA(Met) (R04773, EC 6.1.1.10). Catalysed by methionyl-tRNA synthetase: metG (BOP93_05590).
Chloroacetic acid <=> Glycolate. Chloroacetic acid + H2O <=> Glycolate + Hydrochloric acid (R05287, EC 3.8.1.2). Catalysed by 2-haloacid dehalogenase: BOP93_07705.
Cobalt-precorrin 3 <=> Cobalt-precorrin 4. Cobalt-precorrin 3 + S-Adenosyl-L-methionine <=> Cobalt-precorrin 4 + S-Adenosyl-L-homocysteine (R05809, EC 2.1.1.131). Catalysed by cobalt-precorrin 5A hydrolase / cobalt-factor III methyltransferase / precorrin-3B C17-methyltransferase: BOP93_02855.
L-Allothreonine <=> Glycine. L-Allothreonine <=> Glycine + Acetaldehyde (R06171, EC 4.1.2.48). Catalysed by threonine aldolase: BOP93_19790.
4-Fluorocatechol <=> 3-Fluoro-cis,cis-muconate. 4-Fluorocatechol + Oxygen <=> 3-Fluoro-cis,cis-muconate (R08115, EC 1.13.11.1). Catalysed by catechol 1,2-dioxygenase: BOP93_21865.
3-Fluoro-cis,cis-muconate <=> 4-Fluoromuconolactone (R08116, EC 5.5.1.1). Catalysed by muconate cycloisomerase: BOP93_21875.
1D-chiro-Inositol <=> 1-Keto-D-chiro-inositol. 1D-chiro-Inositol + NAD+ <=> 1-Keto-D-chiro-inositol + NADH + H+ (R09951, EC 1.1.1.369). Catalysed by myo-inositol 2-dehydrogenase / D-chiro-inositol 1-dehydrogenase: BOP93_10165, BOP93_13905, BOP93_14390.
Linamarin <=> Acetone cyanohydrin. Linamarin + H2O <=> Acetone cyanohydrin + beta-D-Glucose (R10040, EC 3.2.1.21). Catalysed by beta-glucosidase: BOP93_16630.
gamma-L-Glutamyl-L-2-aminobutyrate <=> Ophthalmate. ATP + gamma-L-Glutamyl-L-2-aminobutyrate + Glycine <=> ADP + Orthophosphate + Ophthalmate (R10994, EC 6.3.2.3). Catalysed by glutathione synthase: BOP93_24505.
H. pylori KDO2-lipid IVA <=> Stearoyl-KDO2-lipid IVA. Octadecanoyl-[acyl-carrier protein] + H. pylori KDO2-lipid IVA <=> Stearoyl-KDO2-lipid IVA + Acyl-carrier protein (R12193, EC 2.3.1.-). Catalysed by Kdo2-lipid IVA lauroyltransferase/acyltransferase: BOP93_17940.
Daidzin <=> Daidzein. Daidzin + H2O <=> Daidzein + beta-D-Glucose (R13051, EC 3.2.1.21). Catalysed by beta-glucosidase: BOP93_16630.

Other genes on the map:
BOP93_18815: cytochrome-c oxidase, cbb3-type subunit I [K00404; EC 7.1.1.9]
BOP93_18835: cytochrome-c oxidase, cbb3-type subunit I [K00404; EC 7.1.1.9]
BOP93_18830: cytochrome-c oxidase, cbb3-type subunit III [K00406]
BOP93_18850: cytochrome-c oxidase, cbb3-type subunit III [K00406]
BOP93_18825: cytochrome-c oxidase [K00407]
BOP93_18845: cbb3-type cytochrome C oxidase subunit 3 [K00407]
BOP93_04040: ubiquinol-cytochrome c reductase iron-sulfur subunit [K00411; EC 7.1.1.8]
BOP93_04050: cytochrome c1 [K00413]
BOP93_26300: F0F1 ATP synthase subunit A [K02108]
BOP93_26295: F0F1 ATP synthase subunit C [K02110]
BOP93_21600: cytochrome o ubiquinol oxidase subunit III [K02299]
BOP93_02165: glucosyltransferase I RfaG [K02844; EC 2.4.1.-]
BOP93_02170: lipopolysaccharide core heptose(I) kinase RfaP [K02848; EC 2.7.1.235]
BOP93_02965: penicillin-binding protein 1C [K05367; EC 2.4.99.28]
BOP93_09075: penicillin-binding protein 2 [K05515; EC 3.4.16.4]
BOP93_22815: serine-type D-Ala-D-Ala carboxypeptidase [K07258; EC 3.4.16.4]
BOP93_04895: D-alanyl-D-alanine carboxypeptidase/D-alanyl-D-alanine-endopeptidase [K07259; EC 3.4.16.4, 3.4.21.-]
BOP93_19030: D-alanyl-D-alanine carboxypeptidase/D-alanyl-D-alanine-endopeptidase [K07259; EC 3.4.16.4, 3.4.21.-]
BOP93_21530: cytochrome c family protein [K08738]

This pathway is Metabolic pathways - Pseudomonas orientalis.
KEGG pathway poi01100

Modules complete in this genome:
Lysine biosynthesis, DAP aminotransferase pathway, aspartate => lysine (M00527)
Valine/isoleucine biosynthesis, pyruvate => valine / 2-oxobutanoate => isoleucine (M00019)
Cysteine biosynthesis, serine => cysteine (M00021)
Shikimate pathway, phosphoenolpyruvate + erythrose-4P => chorismate (M00022)
Tryptophan biosynthesis, chorismate => tryptophan (M00023)
Riboflavin biosynthesis, plants and bacteria, GTP => riboflavin/FMN/FAD (M00125)
Tetrahydrofolate biosynthesis, GTP => THF (M00126)
Histidine biosynthesis, PRPP => histidine (M00026)
Ornithine biosynthesis, glutamate => ornithine (M00028)
De novo purine biosynthesis, PRPP + glutamine => IMP (M00048)
Adenine ribonucleotide biosynthesis, IMP => ADP,ATP (M00049)
Cytochrome c oxidase, cbb3-type (M00156)
Leucine degradation, leucine => acetoacetate + acetyl-CoA (M00036)
beta-Oxidation, acyl-CoA synthesis (M00086)
CMP-KDO biosynthesis, ribulose-5P => CMP-KDO (M00063)
Histidine degradation, histidine => N-formiminoglutamate => glutamate (M00045)
NADH:quinone oxidoreductase, prokaryotes (M00144)
Succinate dehydrogenase, prokaryotes (M00149)
Citrate cycle, first carbon oxidation, oxaloacetate => 2-oxoglutarate (M00010)
Citrate cycle, second carbon oxidation, 2-oxoglutarate => oxaloacetate (M00011)
Glycolysis, core module involving three-carbon compounds (M00002)
Gluconeogenesis, oxaloacetate => fructose-6P (M00003)
Ubiquinone biosynthesis, prokaryotes, chorismate (+ polyprenyl-PP) => ubiquinol (M00117)
Lysine biosynthesis, succinyl-DAP pathway, aspartate => lysine (M00016)
Coenzyme A biosynthesis, pantothenate => CoA (M00120)
Heme biosynthesis, plants and bacteria, glutamate => heme (M00121)
Cobalamin biosynthesis, cobyrinate a,c-diamide => cobalamin (M00122)
Biotin biosynthesis, pimeloyl-ACP/CoA => biotin (M00123)
C5 isoprenoid biosynthesis, non-mevalonate pathway (M00096)
Assimilatory sulfate reduction, sulfate => H2S (M00176)
Cytochrome bc1 complex respiratory unit (M00151)
UDP-Glc biosynthesis, Glc => UDP-Glc (M00549)
Galactonate degradation, De Ley-Doudoroff pathway, galactonate => glycerate-3P (M00552)
Catechol ortho-cleavage, catechol => 3-oxoadipate (M00568)
Isoleucine biosynthesis, threonine => 2-oxobutanoate => isoleucine (M00570)
F-type ATPase, prokaryotes and chloroplasts (M00157)
Leucine biosynthesis, 2-oxoisovalerate => 2-oxoisocaproate (M00432)
Fatty acid biosynthesis, elongation (M00083)
beta-Oxidation (M00087)
Phosphatidylethanolamine (PE) biosynthesis, PA => PS => PE (M00093)
Arginine biosynthesis, ornithine => arginine (M00844)
dTDP-L-Rha biosynthesis, Glc-1P => dTDP-L-Rha (M00793)
Arginine succinyltransferase pathway, arginine => glutamate (M00879)
Molybdenum cofactor biosynthesis, GTP => molybdenum cofactor (M00880)
Betaine degradation, bacteria, betaine => pyruvate (M00975)
Proline degradation, proline => glutamate (M00970)
Lysine degradation, bacteria, L-lysine => glutarate => succinate/acetyl-CoA (M00957)
UDP-GlcNAc biosynthesis, prokaryotes, Fru-6P => UDP-GlcNAc (M00909)
UDP-MurNAc biosynthesis, Fru-6P => UDP-MurNAc (M00995)
PreQ1 biosynthesis, GTP => 7-Aminomethyl-7-deazaguanine (M00988)
UDP-QuiNAc biosynthesis, UDP-GlcNAc => UDP-QuiNAc (M01009)
UDP-MurNAc biosynthesis, anhMurNAc => UDP-MurNAc (M00996)
Methylcitrate cycle (M00982)
GDP-Man biosynthesis, Fru-6P => GDP-Man (M01000)

Related pathways:
Glycolysis / Gluconeogenesis; Citrate cycle (TCA cycle); Pentose phosphate pathway; Pentose and glucuronate interconversions; Fructose and mannose metabolism; Galactose metabolism; Ascorbate and aldarate metabolism; Fatty acid biosynthesis; Fatty acid degradation; Mycolic acid biosynthesis; Ubiquinone and other terpenoid-quinone biosynthesis; Oxidative phosphorylation; Arginine biosynthesis; Purine metabolism; Pyrimidine metabolism; Alanine, aspartate and glutamate metabolism; Glycine, serine and threonine metabolism; Monobactam biosynthesis; Cysteine and methionine metabolism; Valine, leucine and isoleucine degradation; Valine, leucine and isoleucine biosynthesis; Lysine biosynthesis; Lysine degradation; Arginine and proline metabolism; Carbapenem biosynthesis; Histidine metabolism; Tyrosine metabolism; Phenylalanine metabolism; Chlorocyclohexane and chlorobenzene degradation; Benzoate degradation; Fluorobenzoate degradation; Tryptophan metabolism; Phenylalanine, tyrosine and tryptophan biosynthesis; Novobiocin biosynthesis; Phenazine biosynthesis; beta-Alanine metabolism; Taurine and hypotaurine metabolism; Phosphonate and phosphinate metabolism; Selenocompound metabolism; Cyanoamino acid metabolism; D-Amino acid metabolism; Glutathione metabolism; Starch and sucrose metabolism; Amino sugar and nucleotide sugar metabolism; Streptomycin biosynthesis; Polyketide sugar unit biosynthesis; Acarbose and validamycin biosynthesis; Lipopolysaccharide biosynthesis; O-Antigen nucleotide sugar biosynthesis; Exopolysaccharide biosynthesis; Peptidoglycan biosynthesis; Teichoic acid biosynthesis; Glycerolipid metabolism; Inositol phosphate metabolism; Glycerophospholipid metabolism; alpha-Linolenic acid metabolism; Pyruvate metabolism; Toluene degradation; Chloroalkane and chloroalkene degradation; Naphthalene degradation; Aminobenzoate degradation; Glyoxylate and dicarboxylate metabolism; Nitrotoluene degradation; Propanoate metabolism; Styrene degradation; Butanoate metabolism; C5-Branched dibasic acid metabolism; One carbon pool by folate; Methane metabolism; Carbon fixation by Calvin cycle; Other carbon fixation pathways; Thiamine metabolism; Riboflavin metabolism; Vitamin B6 metabolism; Nicotinate and nicotinamide metabolism; Pantothenate and CoA biosynthesis; Biotin metabolism; Lipoic acid metabolism; Folate biosynthesis; Porphyrin metabolism; Terpenoid backbone biosynthesis; Pinene, camphor and geraniol degradation; Nitrogen metabolism; Sulfur metabolism; Caprolactam degradation; Degradation of flavonoids; Biosynthesis of various plant secondary metabolites; Biosynthesis of unsaturated fatty acids; Biosynthesis of siderophore group nonribosomal peptides
